One subsystem of ecModel_batch (SysBioChalmers/EnzymeConstrained_humanModels), a genome-scale metabolic model of Homo sapiens: 968 reactions and 57 genes (part 3 of 7).

332. Palmitoyl Coenzyme A:Oxygen 2-Oxidoreductase (No3)
   1.4468e-05 prot_P11310 [extracellular] + pmet_r0310 [mitochondria] => (2E)-hexadecenoyl-CoA [mitochondria] + ubiquinol [mitochondria]
   Genes: ACADM

333. Palmitoyl Coenzyme A:Oxygen 2-Oxidoreductase (No4)
   3.5613e-06 prot_Q15067 [extracellular] + pmet_r0310 [mitochondria] => (2E)-hexadecenoyl-CoA [mitochondria] + ubiquinol [mitochondria]
   Genes: ACOX1

334. Fatty Acid Beta Oxidation (C16->C14), Mitochondrial (No1)
   CoA [mitochondria] + FAD [mitochondria] + H2O [mitochondria] + NAD+ [mitochondria] + palmitoyl-CoA [mitochondria] + 1.8769e-05 prot_P49748 [extracellular] + 1.8769e-05 prot_P40939 [extracellular] + 1.8769e-05 prot_P55084 [extracellular] => acetyl-CoA [mitochondria] + FADH2 [mitochondria] + H+ [mitochondria] + myristoyl-CoA [mitochondria] + NADH [mitochondria]
   Genes: ACADVL and HADHA and HADHB

335. Beta Oxidation of Long Chain Fatty Acid (arm)
   6 CoA + 6 FAD + 6 H2O + myristoyl-CoA + 6 NAD+ => pmet_FAOXC140  (mitochondria)
   Genes: ACADM or ACADS

336. Beta Oxidation of Long Chain Fatty Acid (No1)
   1.4468e-05 prot_P11310 [extracellular] + pmet_FAOXC140 [mitochondria] => 7 acetyl-CoA [mitochondria] + 6 FADH2 [mitochondria] + 6 H+ [mitochondria] + 6 NADH [mitochondria]
   Genes: ACADM

337. Beta Oxidation of Long Chain Fatty Acid (No2)
   6.825e-06 prot_P16219 [extracellular] + pmet_FAOXC140 [mitochondria] => 7 acetyl-CoA [mitochondria] + 6 FADH2 [mitochondria] + 6 H+ [mitochondria] + 6 NADH [mitochondria]
   Genes: ACADS

338. Trans-Tetradec-2-Enoyl Coenzyme A Reductase (arm)
   myristoyl-CoA + NADP+ => pmet_r0652  (mitochondria)
   Genes: PECR or MECR

339. Trans-Tetradec-2-Enoyl Coenzyme A Reductase (No1)
   8.7627e-05 prot_Q9BY49 [extracellular] + pmet_r0652 [mitochondria] => (2E)-tetradecenoyl-CoA [mitochondria] + H+ [mitochondria] + NADPH [mitochondria]
   Genes: PECR

340. Trans-Tetradec-2-Enoyl Coenzyme A Reductase (reversible) (arm)
   (2E)-tetradecenoyl-CoA + H+ + NADPH => pmet_r0652_REV  (mitochondria)
   Genes: PECR or MECR

341. Trans-Tetradec-2-Enoyl Coenzyme A Reductase (reversible) (No1)
   8.7627e-05 prot_Q9BY49 [extracellular] + pmet_r0652_REV [mitochondria] => myristoyl-CoA [mitochondria] + NADP+ [mitochondria]
   Genes: PECR

342. Acyl-CoA Oxidase (arm)
   myristoyl-CoA + ubiquinone => pmet_r1449  (mitochondria)
   Genes: ACOX3 or ACOX1

343. Acyl-CoA Oxidase (No1)
   12.8601 prot_O15254 [extracellular] + pmet_r1449 [mitochondria] => (2E)-tetradecenoyl-CoA [mitochondria] + ubiquinol [mitochondria]
   Genes: ACOX3

344. Acyl-CoA Oxidase (No2)
   12.8601 prot_Q15067 [extracellular] + pmet_r1449 [mitochondria] => (2E)-tetradecenoyl-CoA [mitochondria] + ubiquinol [mitochondria]
   Genes: ACOX1

345. Fatty Acid Beta Oxidation (C14->C12), Mitochondrial (No1)
   CoA [mitochondria] + FAD [mitochondria] + H2O [mitochondria] + myristoyl-CoA [mitochondria] + NAD+ [mitochondria] + 6.825e-06 prot_P49748 [extracellular] + 6.825e-06 prot_P40939 [extracellular] + 6.825e-06 prot_P55084 [extracellular] => acetyl-CoA [mitochondria] + FADH2 [mitochondria] + H+ [mitochondria] + lauroyl-CoA [mitochondria] + NADH [mitochondria]
   Genes: ACADVL and HADHA and HADHB

346. Trans-Dodec-2-Enoyl Coenzyme A Reductase (arm)
   lauroyl-CoA + NADP+ => pmet_r0638  (mitochondria)
   Genes: PECR or MECR

347. Trans-Dodec-2-Enoyl Coenzyme A Reductase (No1)
   8.7627e-05 prot_Q9BY49 [extracellular] + pmet_r0638 [mitochondria] => (2E)-dodecenoyl-CoA [mitochondria] + H+ [mitochondria] + NADPH [mitochondria]
   Genes: PECR

348. Trans-Dodec-2-Enoyl Coenzyme A Reductase (reversible) (arm)
   (2E)-dodecenoyl-CoA + H+ + NADPH => pmet_r0638_REV  (mitochondria)
   Genes: PECR or MECR

349. Trans-Dodec-2-Enoyl Coenzyme A Reductase (reversible) (No1)
   8.7627e-05 prot_Q9BY49 [extracellular] + pmet_r0638_REV [mitochondria] => lauroyl-CoA [mitochondria] + NADP+ [mitochondria]
   Genes: PECR

350. Acyl-CoA Oxidase (arm)
   lauroyl-CoA + ubiquinone => pmet_r1447  (mitochondria)
   Genes: ACOX3 or ACOX1

351. Acyl-CoA Oxidase (No1)
   12.8601 prot_O15254 [extracellular] + pmet_r1447 [mitochondria] => (2E)-dodecenoyl-CoA [mitochondria] + ubiquinol [mitochondria]
   Genes: ACOX3

352. Acyl-CoA Oxidase (No2)
   12.8601 prot_Q15067 [extracellular] + pmet_r1447 [mitochondria] => (2E)-dodecenoyl-CoA [mitochondria] + ubiquinol [mitochondria]
   Genes: ACOX1

353. Fatty Acid Beta Oxidation (C12->C10), Mitochondrial (No1)
   CoA [mitochondria] + FAD [mitochondria] + H2O [mitochondria] + lauroyl-CoA [mitochondria] + NAD+ [mitochondria] + 1.5288e-07 prot_P11310 [extracellular] + 1.5288e-07 prot_P30084 [extracellular] + 1.5288e-07 prot_Q16836 [extracellular] + 1.5288e-07 prot_P42765 [extracellular] => acetyl-CoA [mitochondria] + decanoyl-CoA [mitochondria] + FADH2 [mitochondria] + H+ [mitochondria] + NADH [mitochondria]
   Genes: ACADM and ECHS1 and HADH and ACAA2

354. Trans-Dec-2-Enoyl Coenzyme A Reductase (arm)
   decanoyl-CoA + NADP+ => pmet_r0735  (mitochondria)
   Genes: PECR or MECR

355. Trans-Dec-2-Enoyl Coenzyme A Reductase (No1)
   8.7627e-05 prot_Q9BY49 [extracellular] + pmet_r0735 [mitochondria] => (2E)-decenoyl-CoA [mitochondria] + H+ [mitochondria] + NADPH [mitochondria]
   Genes: PECR

356. Fatty Acid Beta Oxidation (C10:1->C8), Mitochondrial (No1)
   (2E)-decenoyl-CoA [mitochondria] + CoA [mitochondria] + H2O [mitochondria] + NAD+ [mitochondria] + 1.5288e-07 prot_P30084 [extracellular] + 1.5288e-07 prot_Q16836 [extracellular] + 1.5288e-07 prot_P42765 [extracellular] => acetyl-CoA [mitochondria] + H+ [mitochondria] + NADH [mitochondria] + octanoyl-CoA [mitochondria]
   Genes: ECHS1 and HADH and ACAA2

357. Trans-Dec-2-Enoyl Coenzyme A Reductase (reversible) (arm)
   (2E)-decenoyl-CoA + H+ + NADPH => pmet_r0735_REV  (mitochondria)
   Genes: PECR or MECR

358. Trans-Dec-2-Enoyl Coenzyme A Reductase (reversible) (No1)
   8.7627e-05 prot_Q9BY49 [extracellular] + pmet_r0735_REV [mitochondria] => decanoyl-CoA [mitochondria] + NADP+ [mitochondria]
   Genes: PECR

359. Acyl-CoA Oxidase (arm)
   decanoyl-CoA + ubiquinone => pmet_r1451  (mitochondria)
   Genes: ACOX3 or ACOX1

360. Acyl-CoA Oxidase (No1)
   0.00018155 prot_O15254 [extracellular] + pmet_r1451 [mitochondria] => (2E)-decenoyl-CoA [mitochondria] + ubiquinol [mitochondria]
   Genes: ACOX3

361. Acyl-CoA Oxidase (No2)
   0.00018155 prot_Q15067 [extracellular] + pmet_r1451 [mitochondria] => (2E)-decenoyl-CoA [mitochondria] + ubiquinol [mitochondria]
   Genes: ACOX1

362. Fatty Acid Beta Oxidation (C10->Ohc10), Mitochondrial (No1)
   decanoyl-CoA [mitochondria] + FAD [mitochondria] + H2O [mitochondria] + 2.3742e-05 prot_P11310 [extracellular] + 2.3742e-05 prot_P30084 [extracellular] => (S)-hydroxydecanoyl-CoA [mitochondria] + FADH2 [mitochondria]
   Genes: ACADM and ECHS1

363. Fatty Acid Beta Oxidation (C10->C8), Mitochondrial (No1)
   CoA [mitochondria] + decanoyl-CoA [mitochondria] + FAD [mitochondria] + H2O [mitochondria] + NAD+ [mitochondria] + 1.5288e-07 prot_P11310 [extracellular] + 1.5288e-07 prot_P30084 [extracellular] + 1.5288e-07 prot_Q16836 [extracellular] + 1.5288e-07 prot_P42765 [extracellular] => acetyl-CoA [mitochondria] + FADH2 [mitochondria] + H+ [mitochondria] + NADH [mitochondria] + octanoyl-CoA [mitochondria]
   Genes: ACADM and ECHS1 and HADH and ACAA2

364. Trans-Dec-2-Enoyl Coenzyme A Reductase (reversible) (No2)
   0.0016244 prot_Q9BV79 [extracellular] + pmet_r0735_REV [mitochondria] => decanoyl-CoA [mitochondria] + NADP+ [mitochondria]
   Genes: MECR

365. Trans-Dec-2-Enoyl Coenzyme A Reductase (No2)
   2.9301e-06 prot_Q9BV79 [extracellular] + pmet_r0735 [mitochondria] => (2E)-decenoyl-CoA [mitochondria] + H+ [mitochondria] + NADPH [mitochondria]
   Genes: MECR

366. Fatty Acid Beta Oxidation (C12->Ohc12), Mitochondrial (No1)
   FAD [mitochondria] + H2O [mitochondria] + lauroyl-CoA [mitochondria] + 1.4468e-05 prot_P11310 [extracellular] + 1.4468e-05 prot_P30084 [extracellular] => (S)-3-hydroxydodecanoyl-CoA [mitochondria] + FADH2 [mitochondria]
   Genes: ACADM and ECHS1

367. Trans-Dodec-2-Enoyl Coenzyme A Reductase (reversible) (No2)
   0.0016244 prot_Q9BV79 [extracellular] + pmet_r0638_REV [mitochondria] => lauroyl-CoA [mitochondria] + NADP+ [mitochondria]
   Genes: MECR

368. Trans-Dodec-2-Enoyl Coenzyme A Reductase (No2)
   2.9301e-06 prot_Q9BV79 [extracellular] + pmet_r0638 [mitochondria] => (2E)-dodecenoyl-CoA [mitochondria] + H+ [mitochondria] + NADPH [mitochondria]
   Genes: MECR

369. Fatty Acid Beta Oxidation (C14->C14Oh), Mitochondrial (No1)
   FAD [mitochondria] + H2O [mitochondria] + myristoyl-CoA [mitochondria] + 2.3837e-06 prot_P49748 [extracellular] + 2.3837e-06 prot_P40939 [extracellular] => (S)-3-hydroxytetradecanoyl-CoA [mitochondria] + FADH2 [mitochondria]
   Genes: ACADVL and HADHA

370. Carnitine Transferase (reversible) (No1)
   L-carnitine [mitochondria] + myristoyl-CoA [mitochondria] + 0.0057438 prot_P23786 [extracellular] => CoA [mitochondria] + tetradecenoylcarnitine(5) [mitochondria]
   Genes: CPT2

371. Carnitine Transferase (No1)
   CoA [mitochondria] + tetradecenoylcarnitine(5) [mitochondria] + 0.0057438 prot_P23786 [extracellular] => L-carnitine [mitochondria] + myristoyl-CoA [mitochondria]
   Genes: CPT2

372. Transport of Octadecenoyl Coenzyme A into Mitochondrial Matrix (reversible) (No1)
   L-carnitine [mitochondria] + oleoyl-CoA [mitochondria] + 0.0057438 prot_P23786 [extracellular] => CoA [mitochondria] + octadecenoylcarnitine(5) [mitochondria]
   Genes: CPT2

373. Transport of Octadecenoyl Coenzyme A into Mitochondrial Matrix (No1)
   CoA [mitochondria] + octadecenoylcarnitine(5) [mitochondria] + 0.0057438 prot_P23786 [extracellular] => L-carnitine [mitochondria] + oleoyl-CoA [mitochondria]
   Genes: CPT2

374. Carnitine Transferase (reversible) (No1)
   (2E)-octadecenoyl-CoA [mitochondria] + L-carnitine [mitochondria] + 0.0057438 prot_P23786 [extracellular] => (9E)-octadecenoylcarnitine [mitochondria] + CoA [mitochondria]
   Genes: CPT2

375. Carnitine Transferase (No1)
   (9E)-octadecenoylcarnitine [mitochondria] + CoA [mitochondria] + 0.0057438 prot_P23786 [extracellular] => (2E)-octadecenoyl-CoA [mitochondria] + L-carnitine [mitochondria]
   Genes: CPT2

376. Beta Oxidation Fatty Acid (arm)
   (2E)-octadecenoyl-CoA + 5 CoA + 4 FAD + 5 H2O + 5 NAD+ => pmet_FAOXC1811601m  (mitochondria)
   Genes: ACADM or ACADS

377. Beta Oxidation Fatty Acid (No1)
   1.4468e-05 prot_P11310 [extracellular] + pmet_FAOXC1811601m [mitochondria] => 5 acetyl-CoA [mitochondria] + 4 FADH2 [mitochondria] + 5 H+ [mitochondria] + 5 NADH [mitochondria] + octanoyl-CoA [mitochondria]
   Genes: ACADM

378. Beta Oxidation Fatty Acid (No2)
   6.825e-06 prot_P16219 [extracellular] + pmet_FAOXC1811601m [mitochondria] => 5 acetyl-CoA [mitochondria] + 4 FADH2 [mitochondria] + 5 H+ [mitochondria] + 5 NADH [mitochondria] + octanoyl-CoA [mitochondria]
   Genes: ACADS

379. Carnitine Transferase (reversible) (No1)
   L-carnitine [mitochondria] + linolenoyl-CoA [mitochondria] + 0.0057438 prot_P23786 [extracellular] => CoA [mitochondria] + Alpha-Linolenyl Carnitine [mitochondria]
   Genes: CPT2

380. Carnitine Transferase (No1)
   CoA [mitochondria] + Alpha-Linolenyl Carnitine [mitochondria] + 0.0057438 prot_P23786 [extracellular] => L-carnitine [mitochondria] + linolenoyl-CoA [mitochondria]
   Genes: CPT2

381. R Group Transport into the Mitochondria (reversible) (No1)
   L-carnitine [mitochondria] + R Total 2 Coenzyme A [mitochondria] + 0.0057438 prot_P23786 [extracellular] => CoA [mitochondria] + R Total 2 Carnitine [mitochondria]
   Genes: CPT2

382. R Group Transport into the Mitochondria (No1)
   CoA [mitochondria] + R Total 2 Carnitine [mitochondria] + 0.0057438 prot_P23786 [extracellular] => L-carnitine [mitochondria] + R Total 2 Coenzyme A [mitochondria]
   Genes: CPT2

383. R Group Transport into the Mitochondria (reversible) (No1)
   L-carnitine [mitochondria] + R Total 3 Coenzyme A [mitochondria] + 0.0057438 prot_P23786 [extracellular] => CoA [mitochondria] + R Total 3 Carnitine [mitochondria]
   Genes: CPT2

384. R Group Transport into the Mitochondria (No1)
   CoA [mitochondria] + R Total 3 Carnitine [mitochondria] + 0.0057438 prot_P23786 [extracellular] => L-carnitine [mitochondria] + R Total 3 Coenzyme A [mitochondria]
   Genes: CPT2

385. R Group Transport into the Mitochondria (reversible) (No1)
   L-carnitine [mitochondria] + R Total Coenzyme A [mitochondria] + 0.0057438 prot_P23786 [extracellular] => CoA [mitochondria] + R Total Carnitine [mitochondria]
   Genes: CPT2

386. R Group Transport into the Mitochondria (No1)
   CoA [mitochondria] + R Total Carnitine [mitochondria] + 0.0057438 prot_P23786 [extracellular] => L-carnitine [mitochondria] + R Total Coenzyme A [mitochondria]
   Genes: CPT2

387. Carnitine Transferase (reversible) (No1)
   L-carnitine [mitochondria] + (9Z,12Z,15Z,18Z,21Z)-tetracosapentaenoyl-CoA [mitochondria] + 0.0057438 prot_P23786 [extracellular] => CoA [mitochondria] + (9Z,12Z,15Z,18Z,21Z)-tetracosapentaenoylcarnitine [mitochondria]
   Genes: CPT2

388. Transport into the Mitochondria (Carnitine) (reversible)
   (9Z,12Z,15Z,18Z,21Z)-tetracosapentaenoylcarnitine [mitochondria] => (9Z,12Z,15Z,18Z,21Z)-tetracosapentaenoylcarnitine [cytosol]
   Genes: SLC25A20

389. Transport into the Mitochondria (Carnitine)
   (9Z,12Z,15Z,18Z,21Z)-tetracosapentaenoylcarnitine [cytosol] => (9Z,12Z,15Z,18Z,21Z)-tetracosapentaenoylcarnitine [mitochondria]
   Genes: SLC25A20

390. Carnitine Transferase (No1)
   CoA [mitochondria] + (9Z,12Z,15Z,18Z,21Z)-tetracosapentaenoylcarnitine [mitochondria] + 0.0057438 prot_P23786 [extracellular] => L-carnitine [mitochondria] + (9Z,12Z,15Z,18Z,21Z)-tetracosapentaenoyl-CoA [mitochondria]
   Genes: CPT2

391. Carnitine Transferase (reversible) (No1)
   L-carnitine [mitochondria] + (6Z,9Z,12Z,15Z,18Z)-tetracosapentaenoyl-CoA [mitochondria] + 0.0057438 prot_P23786 [extracellular] => CoA [mitochondria] + (6Z,9Z,12Z,15Z,18Z)-tetracosapentaenoylcarnitine [mitochondria]
   Genes: CPT2

392. Transport into the Mitochondria (Carnitine) (reversible), EC 3.6.1.15
   (6Z,9Z,12Z,15Z,18Z)-tetracosapentaenoylcarnitine [mitochondria] => (6Z,9Z,12Z,15Z,18Z)-tetracosapentaenoylcarnitine [cytosol]
   Genes: SLC25A20

393. Transport into the Mitochondria (Carnitine), EC 3.6.1.15
   (6Z,9Z,12Z,15Z,18Z)-tetracosapentaenoylcarnitine [cytosol] => (6Z,9Z,12Z,15Z,18Z)-tetracosapentaenoylcarnitine [mitochondria]
   Genes: SLC25A20

394. Carnitine Transferase (No1)
   CoA [mitochondria] + (6Z,9Z,12Z,15Z,18Z)-tetracosapentaenoylcarnitine [mitochondria] + 0.0057438 prot_P23786 [extracellular] => L-carnitine [mitochondria] + (6Z,9Z,12Z,15Z,18Z)-tetracosapentaenoyl-CoA [mitochondria]
   Genes: CPT2

395. Carnitine Transferase (reversible) (No1)
   L-carnitine [mitochondria] + (9Z,12Z,15Z,18Z)-tetracosatetraenoyl-CoA [mitochondria] + 0.0057438 prot_P23786 [extracellular] => CoA [mitochondria] + (9Z,12Z,15Z,18Z)-tetracosatetraenoylcarnitine [mitochondria]
   Genes: CPT2

396. Transport into the Mitochondria (Carnitine) (reversible)
   (9Z,12Z,15Z,18Z)-tetracosatetraenoylcarnitine [mitochondria] => (9Z,12Z,15Z,18Z)-tetracosatetraenoylcarnitine [cytosol]
   Genes: SLC25A20

397. Transport into the Mitochondria (Carnitine)
   (9Z,12Z,15Z,18Z)-tetracosatetraenoylcarnitine [cytosol] => (9Z,12Z,15Z,18Z)-tetracosatetraenoylcarnitine [mitochondria]
   Genes: SLC25A20

398. Carnitine Transferase (No1)
   CoA [mitochondria] + (9Z,12Z,15Z,18Z)-tetracosatetraenoylcarnitine [mitochondria] + 0.0057438 prot_P23786 [extracellular] => L-carnitine [mitochondria] + (9Z,12Z,15Z,18Z)-tetracosatetraenoyl-CoA [mitochondria]
   Genes: CPT2

399. Transport of 11-Octadecenoyl Carnitine into the Mitochondrial Matrix (reversible) (No1)
   L-carnitine [mitochondria] + 11-Octadecenoyl Coenzyme A [mitochondria] + 0.0057438 prot_P23786 [extracellular] => CoA [mitochondria] + 11-Octadecenoyl Carnitine [mitochondria]
   Genes: CPT2

400. Beta Oxidation of Fatty Acid (arm)
   5 CoA + 2 FAD + 5 H2O + linolenoyl-CoA + 5 NAD+ => pmet_FAOXC183803m  (mitochondria)
   Genes: ACADM or ACADS

401. Beta Oxidation of Fatty Acid (No1)
   1.4468e-05 prot_P11310 [extracellular] + pmet_FAOXC183803m [mitochondria] => 5 acetyl-CoA [mitochondria] + 2 FADH2 [mitochondria] + 5 H+ [mitochondria] + 5 NADH [mitochondria] + octanoyl-CoA [mitochondria]
   Genes: ACADM

402. Beta Oxidation of Fatty Acid (No2)
   6.825e-06 prot_P16219 [extracellular] + pmet_FAOXC183803m [mitochondria] => 5 acetyl-CoA [mitochondria] + 2 FADH2 [mitochondria] + 5 H+ [mitochondria] + 5 NADH [mitochondria] + octanoyl-CoA [mitochondria]
   Genes: ACADS

403. Fatty Acid Beta Oxidation (C18:3->C16:3), Mitochondrial (No1)
   CoA [mitochondria] + FAD [mitochondria] + H2O [mitochondria] + linolenoyl-CoA [mitochondria] + NAD+ [mitochondria] + 6.825e-06 prot_P49748 [extracellular] + 6.825e-06 prot_P40939 [extracellular] + 6.825e-06 prot_P55084 [extracellular] => acetyl-CoA [mitochondria] + FADH2 [mitochondria] + H+ [mitochondria] + NADH [mitochondria] + 7,10,13-Hexadecatrienoyl Coenzyme A [mitochondria]
   Genes: ACADVL and HADHA and HADHB

404. Fatty Acid Beta Oxidation (C16:3->C14:3), Mitochondrial (No1)
   CoA [mitochondria] + FAD [mitochondria] + H2O [mitochondria] + NAD+ [mitochondria] + 7,10,13-Hexadecatrienoyl Coenzyme A [mitochondria] + 6.825e-06 prot_P49748 [extracellular] + 6.825e-06 prot_P40939 [extracellular] + 6.825e-06 prot_P55084 [extracellular] => acetyl-CoA [mitochondria] + FADH2 [mitochondria] + H+ [mitochondria] + NADH [mitochondria] + 5,8,11-Tetradecatrienoyl Coenzyme A [mitochondria]
   Genes: ACADVL and HADHA and HADHB

405. Fatty Acid Beta Oxidation (C14:3->C12:3), Mitochondrial (No1)
   CoA [mitochondria] + FAD [mitochondria] + H2O [mitochondria] + NAD+ [mitochondria] + 5,8,11-Tetradecatrienoyl Coenzyme A [mitochondria] + 6.825e-06 prot_P49748 [extracellular] + 6.825e-06 prot_P40939 [extracellular] + 6.825e-06 prot_P55084 [extracellular] => acetyl-CoA [mitochondria] + FADH2 [mitochondria] + H+ [mitochondria] + NADH [mitochondria] + 3,6,9-Dodecatrienoyl Coenzyme A [mitochondria]
   Genes: ACADVL and HADHA and HADHB

406. Isomerization (C12:3), Mitochondrial (No1)
   3,6,9-Dodecatrienoyl Coenzyme A [mitochondria] + 1.0175e-05 prot_P42126 [extracellular] => 2,6,9-Dodecatrienoyl Coenzyme A [mitochondria]
   Genes: ECI1

407. Fatty Acid Beta Oxidation (C12:3->C10:2), Mitochondrial (No1)
   CoA [mitochondria] + H2O [mitochondria] + NAD+ [mitochondria] + 2,6,9-Dodecatrienoyl Coenzyme A [mitochondria] + 1.5288e-07 prot_P30084 [extracellular] + 1.5288e-07 prot_Q16836 [extracellular] + 1.5288e-07 prot_P42765 [extracellular] => acetyl-CoA [mitochondria] + H+ [mitochondria] + NADH [mitochondria] + 4,7-Decadienoyl Coenzyme A [mitochondria]
   Genes: ECHS1 and HADH and ACAA2

408. Fatty Acid Beta Oxidation (C10:2->C10:3), Mitochondrial (No1)
   FAD [mitochondria] + 4,7-Decadienoyl Coenzyme A [mitochondria] + 1.4468e-05 prot_P11310 [extracellular] => FADH2 [mitochondria] + 2,4,7-Decatrienoyl Coenzyme A [mitochondria]
   Genes: ACADM

409. Fatty Acid Beta Oxidation (C10:3->C10:2), Mitochondrial (No1)
   H+ [mitochondria] + NADPH [mitochondria] + 2,4,7-Decatrienoyl Coenzyme A [mitochondria] + 2.924e-05 prot_Q16698 [extracellular] => NADP+ [mitochondria] + 3,7-Decadienoyl Coenzyme A [mitochondria]
   Genes: DECR1

410. Isomerization (C10:2), Mitochondrial (No1)
   3,7-Decadienoyl Coenzyme A [mitochondria] + 1.0175e-05 prot_P42126 [extracellular] => 2,7-Decadienoyl Coenzyme A [mitochondria]
   Genes: ECI1

411. Fatty Acid Beta Oxidation (C10:2->C8:1), Mitochondrial (No1)
   CoA [mitochondria] + H2O [mitochondria] + NAD+ [mitochondria] + 2,7-Decadienoyl Coenzyme A [mitochondria] + 1.5288e-07 prot_P30084 [extracellular] + 1.5288e-07 prot_Q16836 [extracellular] + 1.5288e-07 prot_P42765 [extracellular] => acetyl-CoA [mitochondria] + H+ [mitochondria] + NADH [mitochondria] + 5-Octenoyl Coenzyme A [mitochondria]
   Genes: ECHS1 and HADH and ACAA2

412. Fatty Acid Beta Oxidation (C8:1->C6:1), Mitochondrial (No1)
   CoA [mitochondria] + FAD [mitochondria] + H2O [mitochondria] + NAD+ [mitochondria] + 5-Octenoyl Coenzyme A [mitochondria] + 1.5288e-07 prot_P11310 [extracellular] + 1.5288e-07 prot_P30084 [extracellular] + 1.5288e-07 prot_Q16836 [extracellular] + 1.5288e-07 prot_P42765 [extracellular] => acetyl-CoA [mitochondria] + FADH2 [mitochondria] + H+ [mitochondria] + NADH [mitochondria] + 3-Hexenoyl Coenzyme A [mitochondria]
   Genes: ACADM and ECHS1 and HADH and ACAA2

413. Isomerization (C6:1), Mitochondrial (No1)
   3-Hexenoyl Coenzyme A [mitochondria] + 1.0175e-05 prot_P42126 [extracellular] => (2E)-hexenoyl-CoA [mitochondria]
   Genes: ECI1

414. Hydrolysis of 7, 10, 13-Hexadecatrienoylcoa to 7, 10, 13-Hexadecatrienoic Acid (arm)
   H2O + 7,10,13-Hexadecatrienoyl Coenzyme A => pmet_HEXDTRm  (mitochondria)
   Genes: ACOT7 or ACOT8 or ACOT13 or ACOT2

415. Hydrolysis of 7, 10, 13-Hexadecatrienoylcoa to 7, 10, 13-Hexadecatrienoic Acid (No1)
   8.4175e-07 prot_O00154 [extracellular] + pmet_HEXDTRm [mitochondria] => CoA [mitochondria] + H+ [mitochondria] + (Z,Z,Z)-7,10,13-Hexadecatrienoic Acid [mitochondria]
   Genes: ACOT7

416. Hydrolysis of 7, 10, 13-Hexadecatrienoylcoa to 7, 10, 13-Hexadecatrienoic Acid (No2)
   1.5964e-07 prot_O14734 [extracellular] + pmet_HEXDTRm [mitochondria] => CoA [mitochondria] + H+ [mitochondria] + (Z,Z,Z)-7,10,13-Hexadecatrienoic Acid [mitochondria]
   Genes: ACOT8

417. Hydrolysis of 7, 10, 13-Hexadecatrienoylcoa to 7, 10, 13-Hexadecatrienoic Acid (No3)
   1.5964e-07 prot_Q9NPJ3 [extracellular] + pmet_HEXDTRm [mitochondria] => CoA [mitochondria] + H+ [mitochondria] + (Z,Z,Z)-7,10,13-Hexadecatrienoic Acid [mitochondria]
   Genes: ACOT13

418. Hydrolysis of 7, 10, 13-Hexadecatrienoylcoa to 7, 10, 13-Hexadecatrienoic Acid (No4)
   8.4175e-07 prot_P49753 [extracellular] + pmet_HEXDTRm [mitochondria] => CoA [mitochondria] + H+ [mitochondria] + (Z,Z,Z)-7,10,13-Hexadecatrienoic Acid [mitochondria]
   Genes: ACOT2

419. Beta Oxidation Fatty Acid (arm)
   5 CoA + 4 FAD + 5 H2O + 5 NAD+ + oleoyl-CoA => pmet_FAOXC1811603m  (mitochondria)
   Genes: ACADM or ACADS

420. Beta Oxidation Fatty Acid (No1)
   1.4468e-05 prot_P11310 [extracellular] + pmet_FAOXC1811603m [mitochondria] => 5 acetyl-CoA [mitochondria] + 4 FADH2 [mitochondria] + 5 H+ [mitochondria] + 5 NADH [mitochondria] + octanoyl-CoA [mitochondria]
   Genes: ACADM

421. Beta Oxidation Fatty Acid (No2)
   6.825e-06 prot_P16219 [extracellular] + pmet_FAOXC1811603m [mitochondria] => 5 acetyl-CoA [mitochondria] + 4 FADH2 [mitochondria] + 5 H+ [mitochondria] + 5 NADH [mitochondria] + octanoyl-CoA [mitochondria]
   Genes: ACADS

422. Trans-Tetradec-2-Enoyl Coenzyme A Reductase (reversible) (No2)
   0.0016244 prot_Q9BV79 [extracellular] + pmet_r0652_REV [mitochondria] => myristoyl-CoA [mitochondria] + NADP+ [mitochondria]
   Genes: MECR

423. Trans-Tetradec-2-Enoyl Coenzyme A Reductase (No2)
   2.9301e-06 prot_Q9BV79 [extracellular] + pmet_r0652 [mitochondria] => (2E)-tetradecenoyl-CoA [mitochondria] + H+ [mitochondria] + NADPH [mitochondria]
   Genes: MECR

424. Fatty Acid Beta Oxidation (C16->C16Oh), Mitochondrial (No1)
   FAD [mitochondria] + H2O [mitochondria] + palmitoyl-CoA [mitochondria] + 2.3837e-06 prot_P49748 [extracellular] + 2.3837e-06 prot_P40939 [extracellular] => FADH2 [mitochondria] + 3-Hydroxyhexadecanoyl Coenzyme A [mitochondria]
   Genes: ACADVL and HADHA

425. Trans-Hexadec-2-Enoyl Coenzyme A Reductase (reversible) (No2)
   0.0016244 prot_Q9BV79 [extracellular] + pmet_r0309_REV [mitochondria] => NADP+ [mitochondria] + palmitoyl-CoA [mitochondria]
   Genes: MECR

426. Beta Oxidation Fatty Acid (arm)
   5 CoA + 4 FAD + 5 H2O + 5 NAD+ + 11-Octadecenoyl Coenzyme A => pmet_FAOXC1811602m  (mitochondria)
   Genes: ACADM or ACADS

427. Beta Oxidation Fatty Acid (No1)
   1.4468e-05 prot_P11310 [extracellular] + pmet_FAOXC1811602m [mitochondria] => 5 acetyl-CoA [mitochondria] + 4 FADH2 [mitochondria] + 5 H+ [mitochondria] + 5 NADH [mitochondria] + octanoyl-CoA [mitochondria]
   Genes: ACADM

428. Beta Oxidation Fatty Acid (No2)
   6.825e-06 prot_P16219 [extracellular] + pmet_FAOXC1811602m [mitochondria] => 5 acetyl-CoA [mitochondria] + 4 FADH2 [mitochondria] + 5 H+ [mitochondria] + 5 NADH [mitochondria] + octanoyl-CoA [mitochondria]
   Genes: ACADS

429. Fatty Acid Beta Oxidation (C18:1->C16:1), Mitochondrial (No1)
   CoA [mitochondria] + FAD [mitochondria] + H2O [mitochondria] + NAD+ [mitochondria] + 11-Octadecenoyl Coenzyme A [mitochondria] + 6.825e-06 prot_P49748 [extracellular] + 6.825e-06 prot_P40939 [extracellular] + 6.825e-06 prot_P55084 [extracellular] => acetyl-CoA [mitochondria] + FADH2 [mitochondria] + H+ [mitochondria] + NADH [mitochondria] + palmitoleoyl-CoA [mitochondria]
   Genes: ACADVL and HADHA and HADHB

430. Beta Oxidation Fatty Acid (arm)
   4 CoA + 3 FAD + 4 H2O + 4 NAD+ + palmitoleoyl-CoA => pmet_FAOXC16180m  (mitochondria)
   Genes: ACADM or ACADS

431. Beta Oxidation Fatty Acid (No1)
   1.4468e-05 prot_P11310 [extracellular] + pmet_FAOXC16180m [mitochondria] => 4 acetyl-CoA [mitochondria] + 3 FADH2 [mitochondria] + 4 H+ [mitochondria] + 4 NADH [mitochondria] + octanoyl-CoA [mitochondria]
   Genes: ACADM

432. Beta Oxidation Fatty Acid (No2)
   6.825e-06 prot_P16219 [extracellular] + pmet_FAOXC16180m [mitochondria] => 4 acetyl-CoA [mitochondria] + 3 FADH2 [mitochondria] + 4 H+ [mitochondria] + 4 NADH [mitochondria] + octanoyl-CoA [mitochondria]
   Genes: ACADS

433. Fatty Acid Beta Oxidation (C16:1->C14:1), Mitochondrial (No1)
   CoA [mitochondria] + FAD [mitochondria] + H2O [mitochondria] + NAD+ [mitochondria] + palmitoleoyl-CoA [mitochondria] + 6.825e-06 prot_P49748 [extracellular] + 6.825e-06 prot_P40939 [extracellular] + 6.825e-06 prot_P55084 [extracellular] => acetyl-CoA [mitochondria] + FADH2 [mitochondria] + H+ [mitochondria] + NADH [mitochondria] + 7-Tetradecenoyl Coenzyme A [mitochondria]
   Genes: ACADVL and HADHA and HADHB

434. Fatty Acid Beta Oxidation (C14:1->C12:1), Mitochondrial (No1)
   CoA [mitochondria] + FAD [mitochondria] + H2O [mitochondria] + NAD+ [mitochondria] + 7-Tetradecenoyl Coenzyme A [mitochondria] + 6.825e-06 prot_P49748 [extracellular] + 6.825e-06 prot_P40939 [extracellular] + 6.825e-06 prot_P55084 [extracellular] => acetyl-CoA [mitochondria] + FADH2 [mitochondria] + H+ [mitochondria] + NADH [mitochondria] + 5-Dodecenoyl Coenzyme A [mitochondria]
   Genes: ACADVL and HADHA and HADHB

435. Fatty Acid Beta Oxidation (C12:1->C10:1), Mitochondrial (No1)
   CoA [mitochondria] + FAD [mitochondria] + H2O [mitochondria] + NAD+ [mitochondria] + 5-Dodecenoyl Coenzyme A [mitochondria] + 1.5288e-07 prot_P11310 [extracellular] + 1.5288e-07 prot_P30084 [extracellular] + 1.5288e-07 prot_Q16836 [extracellular] + 1.5288e-07 prot_P42765 [extracellular] => acetyl-CoA [mitochondria] + FADH2 [mitochondria] + H+ [mitochondria] + NADH [mitochondria] + trans-3-decenoyl-CoA [mitochondria]
   Genes: ACADM and ECHS1 and HADH and ACAA2

436. Fatty Acid Beta Oxidation (C14:1->C14:1Oh), Mitochondrial (No1)
   FAD [mitochondria] + H2O [mitochondria] + 7-Tetradecenoyl Coenzyme A [mitochondria] + 2.3837e-06 prot_P49748 [extracellular] + 2.3837e-06 prot_P40939 [extracellular] => FADH2 [mitochondria] + 3-Hydroxy Tetradecenoyl-7 Coenzyme A [mitochondria]
   Genes: ACADVL and HADHA

437. Production of 3-Hydroxyhexadecenoylcoa (No1)
   FAD [mitochondria] + H2O [mitochondria] + palmitoleoyl-CoA [mitochondria] + 2.3837e-06 prot_P49748 [extracellular] + 2.3837e-06 prot_P40939 [extracellular] => FADH2 [mitochondria] + 3-Hydroxyhexadecenoyl Coenzyme A [mitochondria]
   Genes: ACADVL and HADHA

438. Transport of 11-Octadecenoyl Carnitine into the Mitochondrial Matrix (No2)
   0.0057438 prot_Q8TCG5 [extracellular] + pmet_OCD11COACPT1 [cytosol] => CoA [cytosol] + 11-Octadecenoyl Carnitine [cytosol]
   Genes: CPT1C

439. (3-Hydroxyisovalerylcoa->3-Hydroxyisovalerylcarnitine) (reversible) (No2)
   0.0057438 prot_Q8TCG5 [extracellular] + pmet_FAOXC5OHc_REV [cytosol] => L-carnitine [cytosol] + 3-Hydroxyisovaleryl Coenzyme A [cytosol]
   Genes: CPT1C

440. (3-Hydroxyisovalerylcoa->3-Hydroxyisovalerylcarnitine) (No2)
   0.0057438 prot_Q8TCG5 [extracellular] + pmet_FAOXC5OHc [cytosol] => CoA [cytosol] + 3-Hydroxy-Isovaleryl Carnitine [cytosol]
   Genes: CPT1C

441. Production of Glutaryl Carnitine (reversible) (No2)
   0.0057438 prot_Q8TCG5 [extracellular] + pmet_FAOXC5C5DCc_REV [cytosol] => H+ [cytosol] + L-carnitine [cytosol] + glutaryl-CoA [cytosol]
   Genes: CPT1C

442. Production of Glutaryl Carnitine (No2)
   0.0057438 prot_Q8TCG5 [extracellular] + pmet_FAOXC5C5DCc [cytosol] => CoA [cytosol] + Glutaryl Carnitine [cytosol]
   Genes: CPT1C

443. Succ->C4Dcc (reversible) (No2)
   0.0057438 prot_Q8TCG5 [extracellular] + pmet_FAOXC4C4DCc_REV [cytosol] => L-carnitine [cytosol] + succinyl-CoA [cytosol]
   Genes: CPT1C

444. Succ->C4Dcc (No2)
   0.0057438 prot_Q8TCG5 [extracellular] + pmet_FAOXC4C4DCc [cytosol] => CoA [cytosol] + Succinyl Carnitine [cytosol]
   Genes: CPT1C

445. RE3148C (arm)
   (7Z,10Z,13Z,16Z)-docosatetraenoyl-CoA + malonyl-CoA => pmet_RE3148C  (cytosol)
   Genes: ELOVL5 or ELOVL4 or ELOVL6

446. RE3148C (No1)
   0.00010288 prot_Q9NYP7 [extracellular] + pmet_RE3148C [cytosol] => 3-oxo-tetracosa-9,12,15,18,21-all-cis-pentaenoyl-CoA [cytosol] + CO2 [cytosol] + CoA [cytosol] + H+ [cytosol]
   Genes: ELOVL5

447. RE3148C (No2)
   0.00010288 prot_Q9GZR5 [extracellular] + pmet_RE3148C [cytosol] => 3-oxo-tetracosa-9,12,15,18,21-all-cis-pentaenoyl-CoA [cytosol] + CO2 [cytosol] + CoA [cytosol] + H+ [cytosol]
   Genes: ELOVL4

448. RE3148C (No3)
   0.00010288 prot_Q9H5J4 [extracellular] + pmet_RE3148C [cytosol] => 3-oxo-tetracosa-9,12,15,18,21-all-cis-pentaenoyl-CoA [cytosol] + CO2 [cytosol] + CoA [cytosol] + H+ [cytosol]
   Genes: ELOVL6

449. Malonylcoa->Malonylcarnitine (reversible) (No2)
   0.0057438 prot_Q8TCG5 [extracellular] + pmet_FAOXC3DC_REV [cytosol] => L-carnitine [cytosol] + malonyl-CoA [cytosol]
   Genes: CPT1C

450. Malonylcoa->Malonylcarnitine (No2)
   0.0057438 prot_Q8TCG5 [extracellular] + pmet_FAOXC3DC [cytosol] => CoA [cytosol] + Malonyl Carnitine [cytosol]
   Genes: CPT1C

451. Formation of Dodecanedioyl Carnitine (reversible) (No2)
   0.0057438 prot_Q8TCG5 [extracellular] + pmet_FAOXC12DCc_REV [cytosol] => L-carnitine [cytosol] + Dodecanedioyl Coenzyme A [cytosol]
   Genes: CPT1C

452. Formation of Dodecanedioyl Carnitine (No2)
   0.0057438 prot_Q8TCG5 [extracellular] + pmet_FAOXC12DCc [cytosol] => CoA [cytosol] + Dodecanedioyl Carnitine [cytosol]
   Genes: CPT1C

453. Production of Adipoylcarnitine (reversible) (No2)
   0.0057438 prot_Q8TCG5 [extracellular] + pmet_C6DCc_REV [cytosol] => L-carnitine [cytosol] + Adipoyl Coenzyme A [cytosol]
   Genes: CPT1C

454. Production of Adipoylcarnitine (No2)
   0.0057438 prot_Q8TCG5 [extracellular] + pmet_C6DCc [cytosol] => CoA [cytosol] + Adipoyl Carnitine [cytosol]
   Genes: CPT1C

455. Production of Hexanoylcarnitine (reversible) (No2)
   0.0057438 prot_Q8TCG5 [extracellular] + pmet_C60CPT1_REV [cytosol] => hexanoyl-CoA [cytosol] + L-carnitine [cytosol]
   Genes: CPT1C

456. Production of Hexanoylcarnitine (No2)
   0.0057438 prot_Q8TCG5 [extracellular] + pmet_C60CPT1 [cytosol] => CoA [cytosol] + Hexanoyl Carnitine [cytosol]
   Genes: CPT1C

457. Transport of 2-Methylcrotonoyl Coenzyme A into Cytosol (reversible)
   tiglyl-CoA [cytosol] => tiglyl-CoA [mitochondria]
   Genes: DBI

458. Transport of 2-Methylcrotonoyl Coenzyme A into Cytosol
   tiglyl-CoA [mitochondria] => tiglyl-CoA [cytosol]
   Genes: DBI

459. Production of Tiglylcarnitine (reversible) (No2)
   0.0057438 prot_Q8TCG5 [extracellular] + pmet_C51CPT1_REV [cytosol] => L-carnitine [cytosol] + tiglyl-CoA [cytosol]
   Genes: CPT1C

460. Production of Tiglylcarnitine (No2)
   0.0057438 prot_Q8TCG5 [extracellular] + pmet_C51CPT1 [cytosol] => CoA [cytosol] + Tiglyl Carnitine [cytosol]
   Genes: CPT1C

461. Production of 3-Hydroxybytyryl Carnitinec (reversible) (No2)
   0.0057438 prot_Q8TCG5 [extracellular] + pmet_C4OHc_REV [cytosol] => L-carnitine [cytosol] + (R)-3-hydroxybutanoyl-CoA [cytosol]
   Genes: CPT1C

462. Production of 3-Hydroxybytyryl Carnitinec (No2)
   0.0057438 prot_Q8TCG5 [extracellular] + pmet_C4OHc [cytosol] => CoA [cytosol] + 3-Hydroxy Butyryl Carnitine [cytosol]
   Genes: CPT1C

463. Production of 3-Hydroxyoctadecanoylcarnitine (reversible) (No2)
   0.0057438 prot_Q8TCG5 [extracellular] + pmet_C18OHc_REV [cytosol] => L-carnitine [cytosol] + (S)-3-Hydroxyoctadecanoyl Coenzyme A [cytosol]
   Genes: CPT1C

464. Production of 3-Hydroxyoctadecanoylcarnitine (No2)
   0.0057438 prot_Q8TCG5 [extracellular] + pmet_C18OHc [cytosol] => CoA [cytosol] + 3-Hydroxyoctadecanoyl Carnitine [cytosol]
   Genes: CPT1C

465. Production of 3-Hydroxyoctadecadienoylcarnitine (reversible) (No2)
   0.0057438 prot_Q8TCG5 [extracellular] + pmet_C182OHc_REV [cytosol] => L-carnitine [cytosol] + 3-Hydroxyoctadecadienoyl Coenzyme A [cytosol]
   Genes: CPT1C

Subsystem: Fatty acid oxidation